KBase model GCF_000340885.1: Reactions with no subsystem (part 1 of 2)
Organism: Clostridium saccharoperbutylacetonicum N1-4(HMT)
249 reactions and 274 genes.

- 24 UDP-glucose + Palmitoyllipoteichoic acid (n=24), linked, unsubstituted <-> 24 UDP + Palmitoyllipoteichoic acid (n=24), linked, glucose substituted in the cytosol. palmitoyl-lipoteichoic acid synthesis (n=24), linked, glucose substituted (EC 2.4.1.52), encoded by CSPA_RS05800 and CSPA_RS12580.
- ATP + CoA + fa6 -> PPi + AMP + fa6coa in the cytosol. FACOAL160(ISO) (EC 6.2.1.3), encoded by CSPA_RS18035 and CSPA_RS24460 and CSPA_RS01900 and CSPA_RS23780.
- fa6coa + 1-isohexadecanoyl-sn-glycerol 3-phosphate -> CoA + H+ + 1,2-diisohexadecanoyl-sn-glycerol 3-phosphate in the cytosol. isohexadecanoyl-1-acylglycerol-3-phosphate O-acyltransferase (EC 2.3.1.51), encoded by CSPA_RS24935 and CSPA_RS14780 and CSPA_RS27905.
- CTP + 1,2-diisohexadecanoyl-sn-glycerol 3-phosphate <-> PPi + H+ + CDP-1,2-diisohexadecanoylglycerol in the cytosol. isohexadecanoyl-phosphatidate cytidylyltransferase (EC 2.7.7.41), encoded by CSPA_RS06525.
- L-Serine + CDP-1,2-diisohexadecanoylglycerol -> CMP + 2 H+ + Diisohexadecanoylphosphatidylserine in the cytosol. isohexadecanoyl-CDPdiacylglycerol-serine O-phosphatidyltransferase (EC 2.7.8.8), encoded by CSPA_RS24970 and CSPA_RS08705.
- 2 H+ + Diisohexadecanoylphosphatidylserine <-> CO2 + Diisohexadecanoylphosphatidylethanolamine in the cytosol. isohexadecanoyl-phosphatidylserine decarboxylase (EC 4.1.1.65), encoded by CSPA_RS00160.
- Glycerol-3-phosphate + CDP-1,2-diisohexadecanoylglycerol <-> CMP + Diisohexadecanoylphosphatidylglycerophosphate in the cytosol. isohexadecanoyl-CDPdiacylglycerol:sn-glycerol-3-phosphate 3-phosphatidyltransferase (EC 2.7.8.5), encoded by CSPA_RS06635 and CSPA_RS14820.
- H2O + Diisohexadecanoylphosphatidylglycerophosphate -> Phosphate + H+ + Diisohexadecanoylphosphatidylglycerol in the cytosol. isohexadecanoyl-Phosphatidylglycerophosphate phosphohydrolase (EC 3.1.3.27), encoded by CSPA_RS08730 and CSPA_RS09370.
- 2 Diisohexadecanoylphosphatidylglycerol <-> Glycerol + Isohexadecanoylcardiolipin (B. subtilis) in the cytosol. isohexadecanoyl-cardiolipin synthase, encoded by CSPA_RS25840.
- 2 Phosphatidylglycerol dioctadecanoyl <-> Glycerol + Stearoylcardiolipin (B. subtilis) in the cytosol. stearoyl-cardiolipin synthase, encoded by CSPA_RS25840.
- 2 Diisoheptadecanoylphosphatidylglycerol <-> Glycerol + Isoheptadecanoylcardiolipin (B. subtilis) in the cytosol. isoheptadecanoyl-cardiolipin synthase, encoded by CSPA_RS25840.
- 2 Dianteisoheptadecanoylphosphatidylglycerol <-> Glycerol + Anteisoheptadecanoylcardiolipin (B. subtilis) in the cytosol. anteisoheptadecanoyl-cardiolipin synthase, encoded by CSPA_RS25840.
- 2 Phosphatidylglycerol ditetradecanoyl <-> Glycerol + Myristoylcardiolipin (B. subtilis) in the cytosol. myristoyl-cardiolipin synthase, encoded by CSPA_RS25840.
- 2 Diisopentadecanoylphosphatidylglycerol <-> Glycerol + Isopentadecanoylcardiolipin (B. subtilis) in the cytosol. isopentadecanoyl-cardiolipin synthase, encoded by CSPA_RS25840.
- 2 Phosphatidylglycerol dihexadecanoyl <-> Glycerol + Palmitoylcardiolipin (B. subtilis) in the cytosol. palmitoyl-cardiolipin synthase, encoded by CSPA_RS25840.
- 2 Diisotetradecanoylphosphatidylglycerol <-> Glycerol + Isotetradecanoylcardiolipin (B. subtilis) in the cytosol. isotetradecanoyl-cardiolipin synthase, encoded by CSPA_RS25840.
- 2 Dianteisopentadecanoylphosphatidylglycerol <-> Glycerol + Anteisopentadecanoylcardiolipin (B. subtilis) in the cytosol. anteisopentadecanoyl-cardiolipin synthase, encoded by CSPA_RS25840.
- 41.2914 ATP + 0.00793966 NAD + 0.00793966 NADP + 0.00793966 CoA + 0.00793966 FAD + 0.00793966 Pyridoxal phosphate + 0.00793966 S-Adenosyl-L-methionine + 0.261005 L-Glutamate + 0.00793966 Heme + 0.00793966 Mn2+ + 0.409331 Glycine + 0.00793966 Zn2+ + 0.267561 L-Alanine + 0.0424026 GTP + 0.323695 L-Lysine + 0.148326 L-Aspartate + 0.00793966 GSH + 0.00793966 Sulfate + 0.193398 L-Arginine + 0.0261242 CTP + 0.261005 L-Glutamine + 0.216753 L-Serine + 0.00793966 TPP + 0.00793966 Cu2+ + 0.113498 L-Methionine + 0.0282247 UTP + 0.00793966 Ca2+ + 0.0544956 L-Tryptophan + 0.176189 L-Phenylalanine + 41.257 H+ + 0.11104 L-Tyrosine + 0.056954 L-Cysteine + 0.00793966 Tetrahydrofolate + 0.00793966 Cl- + 0.34746 L-Leucine + 0.0189498 dATP + 0.00793966 Putrescine + 0.0819482 L-Histidine + 0.161028 L-Proline + 0.148326 L-Asparagine + 0.00793966 Co2+ + 0.307716 L-Valine + 0.186842 L-Threonine + 0.00793966 Calomide + 0.00793966 10-Formyltetrahydrofolate + 0.00793966 K+ + 0.00793966 Riboflavin + 0.00792933 dGTP + 0.00793966 Mg + 0.00793966 Spermidine + 0.270429 L-Isoleucine + 0.00793966 5-Methyltetrahydrofolate + 0.00792933 dCTP + 0.0189498 TTP + 0.00793966 Siroheme + 0.00180606 Bactoprenyl diphosphate + 0.00793966 Fe2+ + 0.00793966 fe3 + 0.00180606 tcam + 0.00793966 ACP + 0.00793966 2-Demethylmenaquinone 8 + 0.00793966 Menaquinone 8 + 0.00858713 phosphatidylethanolamine dioctadecanoyl + 0.00858713 Phosphatidylglycerol dioctadecanoyl + 0.00793966 Ubiquinone-8 + 0.00180606 Peptidoglycan polymer (n subunits) + 0.00180606 glycerol teichoic acid (n=45), linked, unsubstituted + 0.00180606 glycerol teichoic acid (n=45), linked, D-ala substituted + 0.00180606 glycerol teichoic acid (n=45), linked, glucose substituted + 0.00858713 Diisoheptadecanoylphosphatidylethanolamine + 0.00858713 Dianteisoheptadecanoylphosphatidylethanolamine + 0.00858713 Diisoheptadecanoylphosphatidylglycerol + 0.00858713 Dianteisoheptadecanoylphosphatidylglycerol + 0.00180606 Stearoyllipoteichoic acid (n=24), linked, unsubstituted + 0.00180606 Isoheptadecanoyllipoteichoic acid (n=24), linked, unsubstituted + 0.00180606 Anteisoheptadecanoyllipoteichoic acid (n=24), linked, unsubstituted + 0.00180606 Stearoyllipoteichoic acid (n=24), linked, glucose substituted + 0.00180606 Isoheptadecanoyllipoteichoic acid (n=24), linked, glucose substituted + 0.00180606 Anteisoheptadecanoyllipoteichoic acid (n=24), linked, glucose substituted + 0.00180606 Stearoyllipoteichoic acid (n=24), linked, N-acetyl-D-glucosamine + 0.00180606 Isoheptadecanoyllipoteichoic acid (n=24), linked, N-acetyl-D-glucosamine + 0.00180606 Anteisoheptadecanoyllipoteichoic acid (n=24), linked, N-acetyl-D-glucosamine + 0.00180606 Stearoyllipoteichoic acid (n=24), linked, D-alanine substituted + 0.00180606 Isoheptadecanoyllipoteichoic acid (n=24), linked, D-alanine substituted + 0.00180606 Anteisoheptadecanoyllipoteichoic acid (n=24), linked, D-alanine substituted + 0.00858713 Stearoylcardiolipin (B. subtilis) + 0.00858713 Isoheptadecanoylcardiolipin (B. subtilis) + 0.00858713 Anteisoheptadecanoylcardiolipin (B. subtilis) + Protein biosynthesis + DNA replication + RNA transcription -> 45.354 H2O + 41.257 ADP + 41.2491 Phosphate + 0.184904 PPi + 0.00793966 Dimethylbenzimidazole + 0.00793966 Cobinamide + Biomass + 0.00793966 apo-ACP + 0.00722423 Peptidoglycan polymer (n-1 subunits) in the cytosol. GramPositiveBiomass auto biomass, no gene assigned.
- Prenol-45n teichoic acid-glucose substituted + Peptidoglycan polymer (n-1 subunits) <-> H+ + Undecaprenylphosphate + glycerol teichoic acid (n=45), linked, glucose substituted in the cytosol. Teichoic acid (glucose substituted) export (EC 3.6.3.40), encoded by CSPA_RS26390 and CSPA_RS26395.
- Prenol-45n teichoic acid + Peptidoglycan polymer (n-1 subunits) <-> H+ + Undecaprenylphosphate + glycerol teichoic acid (n=45), linked, unsubstituted in the cytosol. Teichoic acid (unsubstituted) export (EC 3.6.3.40), encoded by CSPA_RS26390 and CSPA_RS26395.
- Prenol-45n teichoic acid-alanine substituted + Peptidoglycan polymer (n-1 subunits) <-> H+ + Undecaprenylphosphate + glycerol teichoic acid (n=45), linked, D-ala substituted in the cytosol. Teichoic acid (D-alanine substituted) export (EC 3.6.3.40), encoded by CSPA_RS26390 and CSPA_RS26395.
- Undecaprenyl-diphospho-N-acetylmuramoyl--N-acetylglucosamine-L-ala-D-glu-meso-2-6-diaminopimeloyl-D-ala-D-ala + Peptidoglycan polymer (n-1 subunits) <-> Bactoprenyl diphosphate + Peptidoglycan polymer (n subunits) in the cytosol. Peptidoglycan subunit synthesis, encoded by CSPA_RS21740.
- ATP + 1,2-Diisohexadecanoyl-sn-glycerol <-> ADP + 1,2-diisohexadecanoyl-sn-glycerol 3-phosphate in the cytosol. isohexadecanoyl-Diacylglycerol kinase (EC 2.7.1.107), encoded by CSPA_RS04565.
- Glycerol-3-phosphate + fa6coa -> CoA + 1-isohexadecanoyl-sn-glycerol 3-phosphate in the cytosol. isohexadecanoyl-glycerol-3-phosphate O-acyltransferase (EC 2.3.1.15), encoded by CSPA_RS17105 and CSPA_RS06400.
- CoA + 2 H+ + 14-methyl-pentadecanoyl-ACP <-> fa6coa + ACP in the cytosol. 14-methyl-pentadecanoyl-ACP:[acyl-carrier-protein] transferase (EC 2.3.1.0), encoded by CSPA_RS01860 and CSPA_RS01855 and CSPA_RS01845 and CSPA_RS01850 and CSPA_RS01910 and CSPA_RS01925 and CSPA_RS05710.
- CoA + Myristoyl-ACP <-> Myristoyl-CoA + ACP in the cytosol. [Acyl-carrier-protein] acetyltransferase, encoded by CSPA_RS01860 and CSPA_RS01855 and CSPA_RS01845 and CSPA_RS01850 and CSPA_RS01910 and CSPA_RS01925 and CSPA_RS05710.
- Glycerol-3-phosphate + Myristoyl-CoA -> CoA + 1-tetradecanoyl-sn-glycerol 3-phosphate in the cytosol. myristoyl-glycerol-3-phosphate O-acyltransferase (EC 2.3.1.15), encoded by CSPA_RS17105 and CSPA_RS06400.
- H+ + Myristoyl-CoA + 1-tetradecanoyl-sn-glycerol 3-phosphate -> CoA + 1,2-ditetradecanoyl-sn-glycerol 3-phosphate in the cytosol. myristoyl-1-acylglycerol-3-phosphate O-acyltransferase (EC 2.3.1.51), encoded by CSPA_RS14780 and CSPA_RS24935 and CSPA_RS27905.
- CoA + H+ + Octodecanoyl-ACP <-> strcoa + ACP in the cytosol. stearyl-ACP:[acyl-carrier-protein] transferase (EC 2.3.1.3), encoded by CSPA_RS01860 and CSPA_RS01855 and CSPA_RS01845 and CSPA_RS01850 and CSPA_RS01910 and CSPA_RS01925 and CSPA_RS05710.
- H+ + strcoa + 1-octadecanoyl-sn-glycerol 3-phosphate -> CoA + 1,2-dioctadecanoyl-sn-glycerol 3-phosphate in the cytosol. stearoyl-1-acylglycerol-3-phosphate O-acyltransferase (EC 2.3.1.51), encoded by CSPA_RS24935 and CSPA_RS14780 and CSPA_RS27905.
- CoA + 2 H+ + 13-methyl-tetra-decanoyl-ACP <-> fa3coa + ACP in the cytosol. 13-methyl-tetra-decanoyl-ACP:[acyl-carrier-protein] transferase (EC 2.3.1.0), encoded by CSPA_RS01860 and CSPA_RS01855 and CSPA_RS01845 and CSPA_RS01850 and CSPA_RS01910 and CSPA_RS01925 and CSPA_RS05710.
- Glycerol-3-phosphate + fa3coa -> CoA + 1-isopentadecanoyl-sn-glycerol 3-phosphate in the cytosol. isopentadecanoyl-glycerol-3-phosphate O-acyltransferase (EC 2.3.1.15), encoded by CSPA_RS17105 and CSPA_RS06400.
- fa3coa + 1-isopentadecanoyl-sn-glycerol 3-phosphate -> CoA + H+ + 1,2-diisopentadecanoyl-sn-glycerol 3-phosphate in the cytosol. isopentadecanoyl-1-acylglycerol-3-phosphate O-acyltransferase (EC 2.3.1.51), encoded by CSPA_RS24935 and CSPA_RS14780 and CSPA_RS27905.
- ATP + 1,2-Diisopentadecanoyl-sn-glycerol <-> ADP + 1,2-diisopentadecanoyl-sn-glycerol 3-phosphate in the cytosol. isopentadecanoyl-Diacylglycerol kinase (EC 2.7.1.107), encoded by CSPA_RS04565.
- CTP + 1,2-diisopentadecanoyl-sn-glycerol 3-phosphate <-> PPi + H+ + CDP-1,2-diisopentadecanoylglycerol in the cytosol. isopentadecanoyl-phosphatidate cytidylyltransferase (EC 2.7.7.41), encoded by CSPA_RS06525.
- Glycerol-3-phosphate + CDP-1,2-diisopentadecanoylglycerol <-> CMP + Diisopentadecanoylphosphatidylglycerophosphate in the cytosol. isopentadecanoyl-CDPdiacylglycerol:sn-glycerol-3-phosphate 3-phosphatidyltransferase (EC 2.7.8.5), encoded by CSPA_RS06635 and CSPA_RS14820.
- H2O + Diisopentadecanoylphosphatidylglycerophosphate -> Phosphate + H+ + Diisopentadecanoylphosphatidylglycerol in the cytosol. isopentadecanoyl-Phosphatidylglycerophosphate phosphohydrolase (EC 3.1.3.27), encoded by CSPA_RS08730 and CSPA_RS09370.
- L-Serine + CDP-1,2-diisopentadecanoylglycerol -> CMP + 2 H+ + Diisopentadecanoylphosphatidylserine in the cytosol. isopentadecanoyl-CDPdiacylglycerol-serine O-phosphatidyltransferase (EC 2.7.8.8), encoded by CSPA_RS24970 and CSPA_RS08705.
- 2 H+ + Diisopentadecanoylphosphatidylserine <-> CO2 + Diisopentadecanoylphosphatidylethanolamine in the cytosol. isopentadecanoyl-phosphatidylserine decarboxylase (EC 4.1.1.65), encoded by CSPA_RS00160.
- 2-Methylbutyryl-CoA + ACP <-> CoA + H+ + 2-methylbutyryl-ACP in the cytosol. 2-methylbutanoyl-CoA:[acyl-carrier-protein] transferase (EC 2.3.1.0), encoded by CSPA_RS01860 and CSPA_RS01855 and CSPA_RS01845 and CSPA_RS01850 and CSPA_RS01910 and CSPA_RS01925 and CSPA_RS05710.
- Malonyl-acyl-carrierprotein- + 2-methylbutyryl-ACP -> CO2 + ACP + 4-methyl-3-oxo-hexanoyl-ACP in the cytosol. 4-methyl-3-oxo-hexanoyl-ACP:malonyl-[acyl-carrier-protein] C-acyltransferase (decarboxylating) (EC 2.3.1.0), encoded by CSPA_RS17435 and CSPA_RS08930 and CSPA_RS05700 and CSPA_RS05720 and CSPA_RS23785 and CSPA_RS14245.
- Isobutyryl-CoA + ACP <-> CoA + H+ + isobutyryl-ACP in the cytosol. 2-methylpropionyl-CoA:[acyl-carrier-protein] transferase (EC 2.3.1.0), encoded by CSPA_RS01860 and CSPA_RS01855 and CSPA_RS01845 and CSPA_RS01850 and CSPA_RS01910 and CSPA_RS01925 and CSPA_RS05710.
- Malonyl-acyl-carrierprotein- + isobutyryl-ACP -> CO2 + ACP + 4-methyl-3-oxo-pentanoyl-ACP in the cytosol. 2-methylpropionyl-ACP:malonyl-[acyl-carrier-protein] C-acyltransferase (decarboxylating) (EC 2.3.1.0), encoded by CSPA_RS17435 and CSPA_RS08930 and CSPA_RS05700 and CSPA_RS05720 and CSPA_RS23785 and CSPA_RS14245.
- CoA + 2 H+ + 14-methyl-hexa-decanoyl-ACP <-> fa12coa + ACP in the cytosol. 14-methyl-hexa-decanoyl-ACP:[acyl-carrier-protein] transferase (EC 2.3.1.0), encoded by CSPA_RS01860 and CSPA_RS01855 and CSPA_RS01845 and CSPA_RS01850 and CSPA_RS01910 and CSPA_RS01925 and CSPA_RS05710.
- fa12coa + 1-anteisoheptadecanoyl-sn-glycerol 3-phosphate -> CoA + H+ + 1,2-dianteisoheptadecanoyl-sn-glycerol 3-phosphate in the cytosol. anteisoheptadecanoyl-1-acylglycerol-3-phosphate O-acyltransferase (EC 2.3.1.51), encoded by CSPA_RS24935 and CSPA_RS14780 and CSPA_RS27905.
- ATP + 1,2-Dianteisoheptadecanoyl-sn-glycerol <-> ADP + 1,2-dianteisoheptadecanoyl-sn-glycerol 3-phosphate in the cytosol. anteisoheptadecanoyl-Diacylglycerol kinase (EC 2.7.1.107), encoded by CSPA_RS04565.
- CTP + 1,2-dianteisoheptadecanoyl-sn-glycerol 3-phosphate <-> PPi + H+ + CDP-1,2-dianteisoheptadecanoylglycerol in the cytosol. anteisoheptadecanoyl-phosphatidate cytidylyltransferase (EC 2.7.7.41), encoded by CSPA_RS06525.
- L-Serine + CDP-1,2-dianteisoheptadecanoylglycerol -> CMP + 2 H+ + Dianteisoheptadecanoylphosphatidylserine in the cytosol. anteisoheptadecanoyl-CDPdiacylglycerol-serine O-phosphatidyltransferase (EC 2.7.8.8), encoded by CSPA_RS24970 and CSPA_RS08705.
- 2 H+ + Dianteisoheptadecanoylphosphatidylserine <-> CO2 + Dianteisoheptadecanoylphosphatidylethanolamine in the cytosol. anteisoheptadecanoyl-phosphatidylserine decarboxylase (EC 4.1.1.65), encoded by CSPA_RS00160.
- Glycerol-3-phosphate + CDP-1,2-dianteisoheptadecanoylglycerol <-> CMP + Dianteisoheptadecanoylphosphatidylglycerophosphate in the cytosol. anteisoheptadecanoyl-CDPdiacylglycerol:sn-glycerol-3-phosphate 3-phosphatidyltransferase (EC 2.7.8.5), encoded by CSPA_RS06635 and CSPA_RS14820.
- H2O + Dianteisoheptadecanoylphosphatidylglycerophosphate -> Phosphate + H+ + Dianteisoheptadecanoylphosphatidylglycerol in the cytosol. anteisoheptadecanoyl-Phosphatidylglycerophosphate phosphohydrolase (EC 3.1.3.27), encoded by CSPA_RS08730 and CSPA_RS09370.
- Glycerol-3-phosphate + fa12coa -> CoA + 1-anteisoheptadecanoyl-sn-glycerol 3-phosphate in the cytosol. anteisoheptadecanoyl-glycerol-3-phosphate O-acyltransferase (EC 2.3.1.15), encoded by CSPA_RS17105 and CSPA_RS06400.
- CoA + 2 H+ + 12-methyl-tetra-decanoyl-ACP <-> fa4coa + ACP in the cytosol. 12-methyl-tetra-decanoyl-ACP:[acyl-carrier-protein] transferase (EC 2.3.1.0), encoded by CSPA_RS01860 and CSPA_RS01855 and CSPA_RS01845 and CSPA_RS01850 and CSPA_RS01910 and CSPA_RS01925 and CSPA_RS05710.
- Glycerol-3-phosphate + fa4coa -> CoA + 1-anteisopentadecanoyl-sn-glycerol 3-phosphate in the cytosol. anteisopentadecanoyl-glycerol-3-phosphate O-acyltransferase (EC 2.3.1.15), encoded by CSPA_RS17105 and CSPA_RS06400.
- fa4coa + 1-anteisopentadecanoyl-sn-glycerol 3-phosphate -> CoA + H+ + 1,2-dianteisopentadecanoyl-sn-glycerol 3-phosphate in the cytosol. anteisopentadecanoyl-1-acylglycerol-3-phosphate O-acyltransferase (EC 2.3.1.51), encoded by CSPA_RS24935 and CSPA_RS14780 and CSPA_RS27905.
- CTP + 1,2-dianteisopentadecanoyl-sn-glycerol 3-phosphate <-> PPi + H+ + CDP-1,2-dianteisopentadecanoylglycerol in the cytosol. anteisopentadecanoyl-phosphatidate cytidylyltransferase (EC 2.7.7.41), encoded by CSPA_RS06525.
- L-Serine + CDP-1,2-dianteisopentadecanoylglycerol -> CMP + 2 H+ + Dianteisopentadecanoylphosphatidylserine in the cytosol. anteisopentadecanoyl-CDPdiacylglycerol-serine O-phosphatidyltransferase (EC 2.7.8.8), encoded by CSPA_RS24970 and CSPA_RS08705.
- 2 H+ + Dianteisopentadecanoylphosphatidylserine <-> CO2 + Dianteisopentadecanoylphosphatidylethanolamine in the cytosol. anteisopentadecanoyl-phosphatidylserine decarboxylase (EC 4.1.1.65), encoded by CSPA_RS00160.
- Glycerol-3-phosphate + CDP-1,2-dianteisopentadecanoylglycerol <-> CMP + Dianteisopentadecanoylphosphatidylglycerophosphate in the cytosol. anteisopentadecanoyl-CDPdiacylglycerol:sn-glycerol-3-phosphate 3-phosphatidyltransferase (EC 2.7.8.5), encoded by CSPA_RS06635 and CSPA_RS14820.
- H2O + Dianteisopentadecanoylphosphatidylglycerophosphate -> Phosphate + H+ + Dianteisopentadecanoylphosphatidylglycerol in the cytosol. anteisopentadecanoyl-Phosphatidylglycerophosphate phosphohydrolase (EC 3.1.3.27), encoded by CSPA_RS08730 and CSPA_RS09370.
- ATP + 1,2-Dianteisopentadecanoyl-sn-glycerol <-> ADP + 1,2-dianteisopentadecanoyl-sn-glycerol 3-phosphate in the cytosol. anteisopentadecanoyl-Diacylglycerol kinase (EC 2.7.1.107), encoded by CSPA_RS04565.
- CoA + 2 H+ + 12-methyl-tridecanoyl-ACP <-> fa1coa + ACP in the cytosol. 12-methyl-tridecanoyl-ACP:[acyl-carrier-protein] transferase (EC 2.3.1.0), encoded by CSPA_RS01860 and CSPA_RS01855 and CSPA_RS01845 and CSPA_RS01850 and CSPA_RS01910 and CSPA_RS01925 and CSPA_RS05710.
- fa1coa + 1-isotetradecanoyl-sn-glycerol 3-phosphate -> CoA + H+ + 1,2-diisotetradecanoyl-sn-glycerol 3-phosphate in the cytosol. isotetradecanoyl-1-acylglycerol-3-phosphate O-acyltransferase (EC 2.3.1.51), encoded by CSPA_RS24935 and CSPA_RS14780 and CSPA_RS27905.
- CTP + 1,2-diisotetradecanoyl-sn-glycerol 3-phosphate <-> PPi + H+ + CDP-1,2-diisotetradecanoylglycerol in the cytosol. isotetradecanoyl-phosphatidate cytidylyltransferase (EC 2.7.7.41), encoded by CSPA_RS06525.
- L-Serine + CDP-1,2-diisotetradecanoylglycerol -> CMP + 2 H+ + Diisotetradecanoylphosphatidylserine in the cytosol. isotetradecanoyl-CDPdiacylglycerol-serine O-phosphatidyltransferase (EC 2.7.8.8), encoded by CSPA_RS24970 and CSPA_RS08705.
- 2 H+ + Diisotetradecanoylphosphatidylserine <-> CO2 + Diisotetradecanoylphosphatidylethanolamine in the cytosol. isotetradecanoyl-phosphatidylserine decarboxylase (EC 4.1.1.65), encoded by CSPA_RS00160.
- Glycerol-3-phosphate + CDP-1,2-diisotetradecanoylglycerol <-> CMP + Diisotetradecanoylphosphatidylglycerophosphate in the cytosol. isotetradecanoyl-CDPdiacylglycerol:sn-glycerol-3-phosphate 3-phosphatidyltransferase (EC 2.7.8.5), encoded by CSPA_RS06635 and CSPA_RS14820.
- H2O + Diisotetradecanoylphosphatidylglycerophosphate -> Phosphate + H+ + Diisotetradecanoylphosphatidylglycerol in the cytosol. isotetradecanoyl-Phosphatidylglycerophosphate phosphohydrolase (EC 3.1.3.27), encoded by CSPA_RS08730 and CSPA_RS09370.
- ATP + 1,2-Diisotetradecanoyl-sn-glycerol <-> ADP + 1,2-diisotetradecanoyl-sn-glycerol 3-phosphate in the cytosol. isotetradecanoyl-Diacylglycerol kinase (EC 2.7.1.107), encoded by CSPA_RS04565.
- Glycerol-3-phosphate + fa1coa -> CoA + 1-isotetradecanoyl-sn-glycerol 3-phosphate in the cytosol. isotetradecanoyl-glycerol-3-phosphate O-acyltransferase (EC 2.3.1.15), encoded by CSPA_RS17105 and CSPA_RS06400.
- CoA + 2 H+ + 15-methyl-hexa-decanoyl-ACP <-> fa11coa + ACP in the cytosol. 15-methyl-hexa-decanoyl-ACP:[acyl-carrier-protein] transferase (EC 2.3.1.0), encoded by CSPA_RS01860 and CSPA_RS01855 and CSPA_RS01845 and CSPA_RS01850 and CSPA_RS01910 and CSPA_RS01925 and CSPA_RS05710.
- Glycerol-3-phosphate + fa11coa -> CoA + 1-isoheptadecanoyl-sn-glycerol 3-phosphate in the cytosol. isoheptadecanoyl-glycerol-3-phosphate O-acyltransferase (EC 2.3.1.15), encoded by CSPA_RS17105 and CSPA_RS06400.
- fa11coa + 1-isoheptadecanoyl-sn-glycerol 3-phosphate -> CoA + H+ + 1,2-diisoheptadecanoyl-sn-glycerol 3-phosphate in the cytosol. isoheptadecanoyl-1-acylglycerol-3-phosphate O-acyltransferase (EC 2.3.1.51), encoded by CSPA_RS24935 and CSPA_RS14780 and CSPA_RS27905.
- ATP + 1,2-Diisoheptadecanoyl-sn-glycerol <-> ADP + 1,2-diisoheptadecanoyl-sn-glycerol 3-phosphate in the cytosol. isoheptadecanoyl-Diacylglycerol kinase (EC 2.7.1.107), encoded by CSPA_RS04565.
- CTP + 1,2-diisoheptadecanoyl-sn-glycerol 3-phosphate <-> PPi + H+ + CDP-1,2-diisoheptadecanoylglycerol in the cytosol. isoheptadecanoyl-phosphatidate cytidylyltransferase (EC 2.7.7.41), encoded by CSPA_RS06525.
- L-Serine + CDP-1,2-diisoheptadecanoylglycerol -> CMP + 2 H+ + Diisoheptadecanoylphosphatidylserine in the cytosol. isoheptadecanoyl-CDPdiacylglycerol-serine O-phosphatidyltransferase (EC 2.7.8.8), encoded by CSPA_RS24970 and CSPA_RS08705.
- 2 H+ + Diisoheptadecanoylphosphatidylserine <-> CO2 + Diisoheptadecanoylphosphatidylethanolamine in the cytosol. isoheptadecanoyl-phosphatidylserine decarboxylase (EC 4.1.1.65), encoded by CSPA_RS00160.
- Glycerol-3-phosphate + CDP-1,2-diisoheptadecanoylglycerol <-> CMP + Diisoheptadecanoylphosphatidylglycerophosphate in the cytosol. isoheptadecanoyl-CDPdiacylglycerol:sn-glycerol-3-phosphate 3-phosphatidyltransferase (EC 2.7.8.5), encoded by CSPA_RS06635 and CSPA_RS14820.
- H2O + Diisoheptadecanoylphosphatidylglycerophosphate -> Phosphate + H+ + Diisoheptadecanoylphosphatidylglycerol in the cytosol. isoheptadecanoyl-Phosphatidylglycerophosphate phosphohydrolase (EC 3.1.3.27), encoded by CSPA_RS08730 and CSPA_RS09370.
- Isovaleryl-CoA + ACP <-> CoA + H+ + isovaleryl-ACP in the cytosol. 3-methylbutanoyl-CoA:[acyl-carrier-protein] transferase (EC 2.3.1.0), encoded by CSPA_RS01860 and CSPA_RS01855 and CSPA_RS01845 and CSPA_RS01850 and CSPA_RS01910 and CSPA_RS01925 and CSPA_RS05710.
- Malonyl-acyl-carrierprotein- + isovaleryl-ACP -> CO2 + ACP + 5-methyl-3-oxo-hexanoyl-ACP in the cytosol. 3-methylbutanoyl-ACP:malonyl-[acyl-carrier-protein] C-acyltransferase (decarboxylating) (EC 2.3.1.0), encoded by CSPA_RS17435 and CSPA_RS08930 and CSPA_RS05700 and CSPA_RS05720 and CSPA_RS23785 and CSPA_RS14245.
- NADPH + H+ + 5-methyl-3-oxo-hexanoyl-ACP <-> NADP + 5-methyl-3-hydroxy-hexanoyl-ACP in the cytosol. 5-methyl-3-oxo-hexanoyl-ACP:NADP+ oxidoreductase (EC 1.1.1.0), encoded by CSPA_RS24265 and CSPA_RS20315 and CSPA_RS19320 and CSPA_RS13595 and CSPA_RS05715 and CSPA_RS21300 and CSPA_RS15840.
- 5-methyl-3-hydroxy-hexanoyl-ACP -> H2O + 5-methyl-trans-hex-2-enoyl-ACP in the cytosol. 5-methyl-3-hydroxy-hexanoyl-ACP hydro-lyase (EC 4.2.1.0), no gene assigned.
- NADH + H+ + 5-methyl-trans-hex-2-enoyl-ACP -> NAD + 5-methyl-hexanoyl-ACP in the cytosol. 5-methyl-trans-hex-2-enoyl-ACP:NAD+ oxidoreductase (A-specific) (EC 1.3.1.0), no gene assigned.
- Malonyl-acyl-carrierprotein- + 5-methyl-hexanoyl-ACP -> CO2 + ACP + 7-methyl-3-oxo-octanoyl-ACP in the cytosol. 5-methyl-hexanoyl-ACP:malonyl-[acyl-carrier-protein] C-acyltransferase (decarboxylating) (EC 2.3.1.0), encoded by CSPA_RS17435 and CSPA_RS08930 and CSPA_RS05700 and CSPA_RS05720 and CSPA_RS23785 and CSPA_RS14245.
- NADPH + H+ + 7-methyl-3-oxo-octanoyl-ACP <-> NADP + 7-methyl-3-hydroxy-octanoyl-ACP in the cytosol. 7-methyl-3-oxo-octanoyl-ACP:NADP+ oxidoreductase (EC 1.1.1.0), encoded by CSPA_RS24265 and CSPA_RS20315 and CSPA_RS19320 and CSPA_RS13595 and CSPA_RS21300 and CSPA_RS05715 and CSPA_RS15840.
- 7-methyl-3-hydroxy-octanoyl-ACP -> H2O + 7-methyl-trans-oct-2-enoyl-ACP in the cytosol. 7-methyl-3-hydroxy-octanoyl-ACP hydro-lyase (EC 4.2.1.0), no gene assigned.
- NADH + H+ + 7-methyl-trans-oct-2-enoyl-ACP -> NAD + 7-methyl-octanoyl-ACP in the cytosol. 7-methyl-trans-oct-2-enoyl-ACP:NAD+ oxidoreductase (A-specific) (EC 1.3.1.0), no gene assigned.
- Malonyl-acyl-carrierprotein- + 7-methyl-octanoyl-ACP -> CO2 + ACP + 9-methyl-3-oxo-decanoyl-ACP in the cytosol. 7-methyl-octanoyl-ACP:malonyl-[acyl-carrier-protein] C-acyltransferase (decarboxylating) (EC 2.3.1.0), encoded by CSPA_RS17435 and CSPA_RS08930 and CSPA_RS05700 and CSPA_RS05720 and CSPA_RS23785 and CSPA_RS14245.
- NADPH + H+ + 9-methyl-3-oxo-decanoyl-ACP <-> NADP + 9-methyl-3-hydroxy-decanoyl-ACP in the cytosol. 9-methyl-3-oxo-decanoyl-ACP:NADP+ oxidoreductase (EC 1.1.1.0), encoded by CSPA_RS24265 and CSPA_RS13595 and CSPA_RS19320 and CSPA_RS20315 and CSPA_RS05715 and CSPA_RS21300 and CSPA_RS15840.
- 9-methyl-3-hydroxy-decanoyl-ACP -> H2O + 9-methyl-trans-dec-2-enoyl-ACP in the cytosol. 9-methyl-3-hydroxy-decanoyl-ACP hydro-lyase (EC 4.2.1.0), no gene assigned.
- NADH + H+ + 9-methyl-trans-dec-2-enoyl-ACP -> NAD + 9-methyl-decanoyl-ACP in the cytosol. 9-methyl-trans-dec-2-enoyl-ACP:NAD+ oxidoreductase (A-specific) (EC 1.3.1.0), no gene assigned.
- Malonyl-acyl-carrierprotein- + 9-methyl-decanoyl-ACP -> CO2 + ACP + 11-methyl-3-oxo-dodecanoyl-ACP in the cytosol. 9-methyl-decanoyl-ACP:malonyl-[acyl-carrier-protein] C-acyltransferase (decarboxylating) (EC 2.3.1.0), encoded by CSPA_RS17435 and CSPA_RS08930 and CSPA_RS05700 and CSPA_RS05720 and CSPA_RS23785 and CSPA_RS14245.
- NADPH + H+ + 11-methyl-3-oxo-dodecanoyl-ACP <-> NADP + 11-methyl-3-hydroxy-dodecanoyl-ACP in the cytosol. 11-methyl-3-oxo-dodecanoyl-ACP:NADP+ oxidoreductase (EC 1.1.1.0), encoded by CSPA_RS24265 and CSPA_RS20315 and CSPA_RS19320 and CSPA_RS13595 and CSPA_RS21300 and CSPA_RS05715 and CSPA_RS15840.
- 11-methyl-3-hydroxy-dodecanoyl-ACP -> H2O + 11-methyl-trans-dodec-2-enoyl-ACP in the cytosol. 11-methyl-3-hydroxy-dodecanoyl-ACP hydro-lyase (EC 4.2.1.0), no gene assigned.
- NADH + H+ + 11-methyl-trans-dodec-2-enoyl-ACP -> NAD + 11-methyl-dodecanoyl-ACP in the cytosol. 11-methyl-trans-dodec-2-enoyl-ACP:NAD+ oxidoreductase (A-specific) (EC 1.3.1.0), no gene assigned.
- Malonyl-acyl-carrierprotein- + 11-methyl-dodecanoyl-ACP -> CO2 + ACP + 13-methyl-3-oxo-tetra-decanoyl-ACP in the cytosol. 11-methyl-dodecanoyl-ACP:malonyl-[acyl-carrier-protein] C-acyltransferase (decarboxylating) (EC 2.3.1.0), encoded by CSPA_RS17435 and CSPA_RS08930 and CSPA_RS05700 and CSPA_RS05720 and CSPA_RS23785 and CSPA_RS14245.
- NADPH + H+ + 13-methyl-3-oxo-tetra-decanoyl-ACP <-> NADP + 13-methyl-3-hydroxy-tetra-decanoyl-ACP in the cytosol. 13-methyl-3-oxo-tetra-decanoyl-ACP:NADP+ oxidoreductase (EC 1.1.1.0), encoded by CSPA_RS24265 and CSPA_RS13595 and CSPA_RS19320 and CSPA_RS20315 and CSPA_RS05715 and CSPA_RS21300 and CSPA_RS15840.
- 13-methyl-3-hydroxy-tetra-decanoyl-ACP -> H2O + 13-methyl-trans-tetra-dec-2-enoyl-ACP in the cytosol. 13-methyl-3-hydroxy-tetra-decanoyl-ACP hydro-lyase (EC 4.2.1.0), no gene assigned.
- NADH + H+ + 13-methyl-trans-tetra-dec-2-enoyl-ACP -> NAD + 13-methyl-tetra-decanoyl-ACP in the cytosol. 13-methyl-trans-tetra-dec-2-enoyl-ACP:NAD+ oxidoreductase (A-specific) (EC 1.3.1.0), no gene assigned.
- Malonyl-acyl-carrierprotein- + 13-methyl-tetra-decanoyl-ACP -> CO2 + ACP + 15-methyl-3-oxo-hexa-decanoyl-ACP in the cytosol. 13-methyl-tetra-decanoyl-ACP:malonyl-[acyl-carrier-protein] C-acyltransferase (decarboxylating) (EC 2.3.1.0), encoded by CSPA_RS17435 and CSPA_RS08930 and CSPA_RS05700 and CSPA_RS05720 and CSPA_RS23785 and CSPA_RS14245.
- NADPH + H+ + 15-methyl-3-oxo-hexa-decanoyl-ACP <-> NADP + 15-methyl-3-hydroxy-hexa-decanoyl-ACP in the cytosol. 15-methyl-3-oxo-hexa-decanoyl-ACP:NADP+ oxidoreductase (EC 1.1.1.0), encoded by CSPA_RS24265 and CSPA_RS13595 and CSPA_RS19320 and CSPA_RS20315 and CSPA_RS05715 and CSPA_RS21300 and CSPA_RS15840.
- 15-methyl-3-hydroxy-hexa-decanoyl-ACP -> H2O + 15-methyl-trans-hexa-dec-2-enoyl-ACP in the cytosol. 15-methyl-3-hydroxy-hexa-decanoyl-ACP hydro-lyase (EC 4.2.1.0), no gene assigned.
- NADH + H+ + 15-methyl-trans-hexa-dec-2-enoyl-ACP -> NAD + 15-methyl-hexa-decanoyl-ACP in the cytosol. 15-methyl-trans-hexa-dec-2-enoyl-ACP:NAD+ oxidoreductase (A-specific) (EC 1.3.1.0), no gene assigned.
- NADPH + H+ + 4-methyl-3-oxo-pentanoyl-ACP <-> NADP + 4-methyl-3-hydroxy-pentanoyl-ACP in the cytosol. 4-methyl-3-oxo-pentanoyl-ACP:NADP+ oxidoreductase (EC 1.1.1.0), encoded by CSPA_RS24265 and CSPA_RS13595 and CSPA_RS19320 and CSPA_RS20315 and CSPA_RS21300 and CSPA_RS05715 and CSPA_RS15840.
- NADPH + H+ + 4-methyl-3-oxo-hexanoyl-ACP <-> NADP + 4-methyl-3-hydroxy-hexanoyl-ACP in the cytosol. 4-methyl-3-oxo-hexanoyl-ACP:NADP+ oxidoreductase (EC 1.1.1.0), encoded by CSPA_RS24265 and CSPA_RS13595 and CSPA_RS19320 and CSPA_RS20315 and CSPA_RS05715 and CSPA_RS21300 and CSPA_RS15840.
- 4-methyl-3-hydroxy-hexanoyl-ACP -> H2O + 4-methyl-trans-hex-2-enoyl-ACP in the cytosol. 4-methyl-3-hydroxy-hexanoyl-ACP hydro-lyase (EC 4.2.1.0), no gene assigned.
- NADH + H+ + 4-methyl-trans-hex-2-enoyl-ACP -> NAD + 4-methyl-hexanoyl-ACP in the cytosol. 4-methyl-trans-hex-2-enoyl-ACP:NAD+ oxidoreductase (A-specific) (EC 1.3.1.0), no gene assigned.
- Malonyl-acyl-carrierprotein- + 4-methyl-hexanoyl-ACP -> CO2 + ACP + 6-methyl-3-oxo-octanoyl-ACP in the cytosol. 4-methyl-hexanoyl-ACP:malonyl-[acyl-carrier-protein] C-acyltransferase (decarboxylating) (EC 2.3.1.0), encoded by CSPA_RS17435 and CSPA_RS08930 and CSPA_RS05700 and CSPA_RS05720 and CSPA_RS23785 and CSPA_RS14245.
- NADPH + H+ + 6-methyl-3-oxo-octanoyl-ACP <-> NADP + 6-methyl-3-hydroxy-octanoyl-ACP in the cytosol. 6-methyl-3-oxo-octanoyl-ACP:NADP+ oxidoreductase (EC 1.1.1.0), encoded by CSPA_RS24265 and CSPA_RS20315 and CSPA_RS13595 and CSPA_RS19320 and CSPA_RS21300 and CSPA_RS05715 and CSPA_RS15840.
- 6-methyl-3-hydroxy-octanoyl-ACP -> H2O + 6-methyl-trans-oct-2-enoyl-ACP in the cytosol. 6-methyl-3-hydroxy-octanoyl-ACP hydro-lyase (EC 4.2.1.0), no gene assigned.
- NADH + H+ + 6-methyl-trans-oct-2-enoyl-ACP -> NAD + 6-methyl-octanoyl-ACP in the cytosol. 6-methyl-trans-oct-2-enoyl-ACP:NAD+ oxidoreductase (A-specific) (EC 1.3.1.0), no gene assigned.
- Malonyl-acyl-carrierprotein- + 6-methyl-octanoyl-ACP -> CO2 + ACP + 8-methyl-3-oxo-decanoyl-ACP in the cytosol. 6-methyl-octanoyl-ACP:malonyl-[acyl-carrier-protein] C-acyltransferase (decarboxylating) (EC 2.3.1.0), encoded by CSPA_RS17435 and CSPA_RS08930 and CSPA_RS05700 and CSPA_RS05720 and CSPA_RS23785 and CSPA_RS14245.
- NADPH + H+ + 8-methyl-3-oxo-decanoyl-ACP <-> NADP + 8-methyl-3-hydroxy-decanoyl-ACP in the cytosol. 8-methyl-3-oxo-decanoyl-ACP:NADP+ oxidoreductase (EC 1.1.1.0), encoded by CSPA_RS24265 and CSPA_RS13595 and CSPA_RS19320 and CSPA_RS20315 and CSPA_RS21300 and CSPA_RS05715 and CSPA_RS15840.
- 8-methyl-3-hydroxy-decanoyl-ACP -> H2O + 8-methyl-trans-dec-2-enoyl-ACP in the cytosol. 8-methyl-3-hydroxy-decanoyl-ACP hydro-lyase (EC 4.2.1.0), no gene assigned.
- NADH + H+ + 8-methyl-trans-dec-2-enoyl-ACP -> NAD + 8-methyl-decanoyl-ACP in the cytosol. 8-methyl-trans-dec-2-enoyl-ACP:NAD+ oxidoreductase (A-specific) (EC 1.3.1.0), no gene assigned.
- Malonyl-acyl-carrierprotein- + 8-methyl-decanoyl-ACP -> CO2 + ACP + 10-methyl-3-oxo-dodecanoyl-ACP in the cytosol. 8-methyl-decanoyl-ACP:malonyl-[acyl-carrier-protein] C-acyltransferase (decarboxylating) (EC 2.3.1.0), encoded by CSPA_RS17435 and CSPA_RS08930 and CSPA_RS05700 and CSPA_RS05720 and CSPA_RS23785 and CSPA_RS14245.
- NADPH + H+ + 10-methyl-3-oxo-dodecanoyl-ACP <-> NADP + 10-methyl-3-hydroxy-dodecanoyl-ACP in the cytosol. 10-methyl-3-oxo-dodecanoyl-ACP:NADP+ oxidoreductase (EC 1.1.1.0), encoded by CSPA_RS24265 and CSPA_RS13595 and CSPA_RS19320 and CSPA_RS20315 and CSPA_RS21300 and CSPA_RS05715 and CSPA_RS15840.
- 10-methyl-3-hydroxy-dodecanoyl-ACP -> H2O + 10-methyl-trans-dodec-2-enoyl-ACP in the cytosol. 10-methyl-3-hydroxy-dodecanoyl-ACP hydro-lyase (EC 4.2.1.0), no gene assigned.